Fatty acid elongation in Porphyromonadaceae bacterium UBA4702
Subsystem of 1952582.0 (lanl/friendlyNets), a genome-scale metabolic model of Porphyromonadaceae bacterium UBA4702. It holds 6 reactions and 1 gene.
The model file names no subsystems; reactions are grouped by the subsystem or pathway that their identifiers have in BiGG, VMH, KEGG or MetaCyc, so a group may be only a fragment of its pathway.

1. (S)-Hydroxydecanoyl-CoA hydro-lyase (rxn03245_c0), EC 4.2.1.17, 4.2.1.74
   (S)-Hydroxydecanoyl-CoA ⇌ (2E)-Decenoyl-CoA + H2O  (cytosol)
   Genes: MCI5627457.1

2. (S)-3-Hydroxydodecanoyl-CoA hydro-lyase (rxn02911_c0), EC 4.2.1.17, 4.2.1.74
   (S)-3-Hydroxydodecanoyl-CoA ⇌ H2O + (2E)-Dodecenoyl-CoA  (cytosol)
   Genes: MCI5627457.1

3. (S)-3-Hydroxyhexadecanoyl-CoA hydro-lyase (rxn03240_c0), EC 4.2.1.17, 4.2.1.74
   (S)-3-Hydroxyhexadecanoyl-CoA ⇌ (2E)-Hexadecenoyl-CoA + H2O  (cytosol)
   Genes: MCI5627457.1

4. (S)-Hydroxyoctanoyl-CoA hydro-lyase (rxn03247_c0), EC 4.2.1.17, 4.2.1.74
   (S)-Hydroxyoctanoyl-CoA ⇌ H2O + (2E)-Octenoyl-CoA  (cytosol)
   Genes: MCI5627457.1

5. (S)-3-Hydroxytetradecanoyl-CoA hydro-lyase (rxn03241_c0), EC 4.2.1.17, 4.2.1.74
   (S)-3-Hydroxytetradecanoyl-CoA ⇌ H2O + (2E)-Tetradecenoyl-CoA  (cytosol)
   Genes: MCI5627457.1

6. (S)-Hydroxyhexanoyl-CoA hydro-lyase (rxn03250_c0), EC 4.2.1.-, 4.2.1.17, 4.2.1.74
   (S)-Hydroxyhexanoyl-CoA ⇌ H2O + (2E)-Hexenoyl-CoA  (cytosol)
   Genes: MCI5627457.1